Atrazine degradation in Bacillus cereus (strain 03BB102)
Subsystem of Path2Models BMID000000140681, a genome-scale metabolic model of Bacillus cereus (strain 03BB102). It holds 1 reaction.
The model assigns no subsystems; reactions are grouped by the KEGG pathway of their KEGG reaction, so a group may be only a fragment of its pathway. Arrows are two-way because the pipeline did not curate directions.

1. urea-1-carboxylate amidohydrolase (MNXR681_i), EC 3.5.1.54
   3 H(+) + urea-1-carboxylate + H2O <=> 2 CO(2) + 2 NH4(+)  (intracellular)